AGORA2 Clostridium perfringens ATCC 13124: Terpenoid backbone biosynthesis
Organism: Clostridium perfringens ATCC 13124
14 reactions and 9 genes.

- Glyceraldehyde 3-phosphate + proton + Pyruvate → Carbon dioxide + 1-deoxy-D-xylulose 5-phosphate in the cytosol. 1-deoxy-D-xylulose 5-phosphate synthase (EC 4.1.3.37), encoded by 195103.1.2018.peg.
- 1-deoxy-D-xylulose 5-phosphate + proton + Nicotinamide adenine dinucleotide phosphate - reduced ⇌ 2-C-methyl-D-erythritol 4-phosphate + Nicotinamide adenine dinucleotide phosphate in the cytosol. 1-deoxy-D-xylulose reductoisomerase, reversible (EC 1.1.1.267), encoded by g.203.peg.391.
- 2-C-methyl-D-erythritol 4-phosphate + CTP + proton → 4-(cytidine 5-diphospho)-2-C-methyl-D-erythritol + Diphosphate in the cytosol. 2-C-methyl-D-erythritol 4-phosphate cytidylyltransferase (EC 2.7.7.60), encoded by g.203.peg.1732.
- 4-(cytidine 5-diphospho)-2-C-methyl-D-erythritol + ATP → 2-phospho-4-(cytidine 5-diphospho)-2-C-methyl-D-erythritol + ADP + proton in the cytosol. 4-(cytidine 5-diphospho)-2-C-methyl-D-erythritol kinase (EC 2.7.1.148), encoded by g.203.peg.1874.
- 2-phospho-4-(cytidine 5-diphospho)-2-C-methyl-D-erythritol → 2-C-methyl-D-erythritol 2,4-cyclodiphosphate + CMP in the cytosol. 2-C-methyl-D-erythritol 2,4-cyclodiphosphate synthase (EC 4.6.1.12), encoded by g.203.peg.1738.
- 2-C-methyl-D-erythritol 2,4-cyclodiphosphate + Nicotinamide adenine dinucleotide - reduced → 1-hydroxy-2-methyl-2-(E)-butenyl 4-diphosphate + Water + Nicotinamide adenine dinucleotide in the cytosol. 2C-methyl-D-erythritol 2,4 cyclodiphosphate dehydratase (EC 1.17.7.1), encoded by g.203.peg.666.
- 1-hydroxy-2-methyl-2-(E)-butenyl 4-diphosphate + proton + Nicotinamide adenine dinucleotide - reduced → Dimethylallyl diphosphate + Water + Nicotinamide adenine dinucleotide in the cytosol. 1-hydroxy-2-methyl-2-(E)-butenyl 4-diphosphate reductase (dmpp) (EC 1.17.1.2), encoded by g.203.peg.852.
- 1-hydroxy-2-methyl-2-(E)-butenyl 4-diphosphate + proton + Nicotinamide adenine dinucleotide phosphate - reduced ⇌ Dimethylallyl diphosphate + Water + Nicotinamide adenine dinucleotide phosphate in the cytosol. 4-hydroxy-3-methylbut-2-enyl diphosphate reductase (NADP), reversible (EC 1.17.1.2), encoded by g.203.peg.852.
- 1-hydroxy-2-methyl-2-(E)-butenyl 4-diphosphate + proton + Nicotinamide adenine dinucleotide - reduced → Water + Isopentenyl diphosphate + Nicotinamide adenine dinucleotide in the cytosol. 1-hydroxy-2-methyl-2-(E)-butenyl 4-diphosphate reductase (ipdp) (EC 1.17.1.2), encoded by g.203.peg.852.
- 2-trans,6-trans,10-trans-geranylgeranyl diphosphate(3-) + Isopentenyl diphosphate → all-trans-Pentaprenyl diphosphate + Diphosphate in the cytosol. geranylgeranyltranstransferase (EC 2.5.1.81), encoded by g.203.peg.1533 or g.203.peg.1317.
- Isopentenyl diphosphate + all-trans-Pentaprenyl diphosphate → all-trans-Hexaprenyl diphosphate + Diphosphate in the cytosol. trans-pentaprenyltranstransferase (EC 2.5.1.90), encoded by g.203.peg.1533 or g.203.peg.1317.
- all-trans-Hexaprenyl diphosphate + Isopentenyl diphosphate → all-trans-Heptaprenyl diphosphate + Diphosphate in the cytosol. trans-hexaprenyltranstransferase (EC 2.5.1.30), encoded by unknown gene and (g.203.peg.1533 or g.203.peg.1317).
- all-trans-Heptaprenyl diphosphate + Isopentenyl diphosphate → all-trans-Octaprenyl diphosphate + Diphosphate in the cytosol. all-trans-Heptaprenyltransferase (EC 2.5.1.90), no gene assigned.
- 1-hydroxy-2-methyl-2-(E)-butenyl 4-diphosphate + proton + Nicotinamide adenine dinucleotide phosphate - reduced → Water + Isopentenyl diphosphate + Nicotinamide adenine dinucleotide phosphate in the cytosol. isopentenyl-diphosphateNAD(P)+ oxidoreductase (EC 1.17.1.2), encoded by g.203.peg.852.

Genes: g.203.peg.1874, g.203.peg.852, g.203.peg.391, 195103.1.2018.peg, g.203.peg.1533, g.203.peg.1317, g.203.peg.666, g.203.peg.1738, g.203.peg.1732